AGORA2 Escherichia coli KTE59: Fructose and mannose metabolism
Organism: Escherichia coli KTE59
29 reactions and 59 genes.

1. alpha-D-mannosyl-3-phosphoglycerate phosphohydrolase (AMPGPH)
   2-(alpha-D-Mannosyl)-3-phosphoglycerate + H2O ⇌ H+ + 2(alpha-D-Mannosyl)-D-glycerate + phosphate  (cytosol)
   Genes: WP_000213425.1

2. D-Fructose 2-phosphate phosphatase (DF2PP)
   beta-D-Fructose 2-phosphate + H2O ⇌ D-Fructose + H+ + phosphate  (cytosol)
   Genes: WP_001298457.1

3. Hexokinase (D-Fructose:ATP) (HEX7), EC 2.7.1.1, 2.7.1.4
   ATP + D-Fructose → ADP + D-Fructose 6-phosphate + H+  (cytosol)

4. ADP:D-fructose-6-phosphate 1-phosphotransferase (ADP1P)
   ADP + D-Fructose 6-phosphate ⇌ AMP + D-Fructose 1,6-bisphosphate + H+  (cytosol)
   Genes: WP_000350265.1 or WP_001363089.1 or A1SQ_RS01915 or A1SQ_RS21785 or WP_001361088.1

5. mannitol-1-phosphate 5-dehydrogenase (M1PD), EC 1.1.1.17
   D-Mannitol 1-phosphate + NAD+ ⇌ D-Fructose 6-phosphate + H+ + NADH  (cytosol)
   Genes: (WP_071525855.1 or A1SQ_RS02780 or WP_071526771.1 or WP_001363068.1) or (WP_071526771.1 or WP_001363068.1 or WP_071525855.1 or A1SQ_RS02780)

6. Mannose-6-Phosphate Isomerase (MAN6PI), EC 5.3.1.8
   D-Mannose 6-phosphate ⇌ D-Fructose 6-phosphate  (cytosol)
   Genes: WP_001170647.1 or A1SQ_RS13240 or A1SQ_RS10765

7. sorbitol-6-phosphate dehydrogenase (SBTPD), EC 1.1.1.140
   NAD+ + D-Sorbitol 6-phosphate ⇌ D-Fructose 6-phosphate + H+ + NADH  (cytosol)
   Genes: (A1SQ_RS07640 or WP_001195435.1 or A1SQ_RS23590) or (A1SQ_RS23590 or WP_001195435.1 or A1SQ_RS07640)

8. Ketohexokinase (KHK), EC 2.7.1.3
   ATP + D-Fructose → ADP + D-Fructose 1-phosphate + H+  (cytosol)
   Genes: A1SQ_RS00175

9. D-Fructose 1-Phosphate D-Glyceraldehyde-3-Phosphate-Lyase (FBA2), EC 4.1.2.13
   D-Fructose 1-phosphate ⇌ Dihydroxyacetone phosphate + D-Glyceraldehyde  (cytosol)
   Genes: A1SQ_RS06520 or WP_000440772.1

10. L-fuculose 1-phosphate aldolase (FCLPA), EC 4.1.2.17
   L-Fuculose 1-phosphate ⇌ Dihydroxyacetone phosphate + (S)-lactaldehyde  (cytosol)
   Genes: (A1SQ_RS21610 or A1SQ_RS07165) or A1SQ_RS05100

11. Rhamnulose-1-phosphate aldolase (RMPA), EC 4.1.2.19
   L-Rhamnulose 1-phosphate ⇌ Dihydroxyacetone phosphate + (S)-lactaldehyde  (cytosol)
   Genes: A1SQ_RS00575 or WP_001179744.1

12. Triokinase (TRIOK), EC 2.7.1.28
   ATP + D-Glyceraldehyde → ADP + Glyceraldehyde 3-phosphate + H+  (cytosol)
   Genes: A1SQ_RS18710 or WP_001331490.1

13. xylose isomerase (XYLI2), EC 5.3.1.5
   D-glucose ⇌ D-Fructose  (cytosol)
   Genes: (WP_001149592.1 or A1SQ_RS02925) or (A1SQ_RS23565 or WP_000789981.1)

14. ATP:erythritol 4-phosphotransferase (ETLPT)
   ATP + Erythritol ⇌ ADP + D-Erythritol 4-phosphate  (cytosol)
   Genes: WP_000136788.1 or A1SQ_RS00460

15. Fructose-2, 6-Bisphosphate 2-Phosphatase (FBP26), EC 3.1.3.46
   beta-D-fructofuranose 2,6-bisphosphate(4-) + H2O → D-Fructose 6-phosphate + phosphate  (cytosol)
   Genes: A1SQ_RS00375 or A1SQ_RS18880 or A1SQ_RS00365 or A1SQ_RS00380

16. L-fucose isomerase (FCI), EC 5.3.1.25
   L-fucose ⇌ L-fuculose  (cytosol)
   Genes: A1SQ_RS07155 or WP_000724161.1

17. L-fuculokinase (FCLK), EC 2.7.1.51
   ATP + L-fuculose → ADP + L-Fuculose 1-phosphate + H+  (cytosol)
   Genes: (A1SQ_RS07150 or WP_000808350.1) or WP_001171671.1

18. Fucokinase (FK), EC 2.7.1.52
   ATP + L-fucose → ADP + L-Fucose 1-phosphate + H+  (cytosol)
   Genes: WP_000091263.1 or A1SQ_RS10185

19. Hexokinase (D-Mannose:ATP) (HEX4), EC 2.7.1.1, 2.7.1.7
   ATP + D-Mannose → ADP + H+ + D-Mannose 6-phosphate  (cytosol)

20. Phosphomannomutase (PMANM), EC 5.4.2.8
   D-Mannose 1-phosphate ⇌ D-Mannose 6-phosphate  (cytosol)
   Genes: A1SQ_RS10770

21. Mannose-1-Phosphate Guanylyltransferase (GDP) (MAN1PT2), EC 2.7.7.22
   GDP + H+ + D-Mannose 1-phosphate → GDP-alpha-D-mannose(2-) + phosphate  (cytosol)
   Genes: A1SQ_RS10765 or A1SQ_RS10765

22. GDP-D-Mannose Dehydratase (GMAND), EC 4.2.1.47
   GDP-alpha-D-mannose(2-) → GDP-4-dehydro-6-deoxy-alpha-D-mannose(2-) + H2O  (cytosol)
   Genes: WP_000048190.1 or A1SQ_RS10745

23. GDP-L-Fucose Synthase (GFUCS), EC 1.1.1.271
   GDP-4-dehydro-6-deoxy-alpha-D-mannose(2-) + H+ + NADPH → GDP-L-fucose(2-) + NADP+  (cytosol)
   Genes: A1SQ_RS10750

24. Alpha-galactosidase (EC 3.2.1.22) (MANA4)
   H2O + mannotriose (beta-1,4) ⇌ D-Galactose + Melibiose  (cytosol)
   Genes: A1SQ_RS22980

25. mannitol 1 phosphatase (MNLP)
   H2O + D-Mannitol 1-phosphate → D-Mannitol + phosphate  (cytosol)
   Genes: A1SQ_RS16230

26. L-rhamnose isomerase (RMI), EC 5.3.1.14
   L-Rhamnose ⇌ L-Rhamnulose  (cytosol)
   Genes: (A1SQ_RS00570 or WP_001298699.1) or (WP_001298699.1 or A1SQ_RS00570)

27. rhamnulokinase (RMK), EC 2.7.1.5
   ATP + L-Rhamnulose → ADP + H+ + L-Rhamnulose 1-phosphate  (cytosol)
   Genes: A1SQ_RS00565 or WP_000144110.1

28. salicylaldehyde:NAD+ oxidoreductase (SCALDOR)
   H2O + NAD+ + Salicylaldehyde ⇌ 2 H+ + NADH + Salicylic acid, o-Hydroxybenzoic acid  (cytosol)
   Genes: WP_001289178.1 or A1SQ_RS03610 or WP_000799949.1

29. L-sorbose 1-phosphate reductase (SRBL1PR), EC 1.1.1.-
   NADPH + L-Sorbose 1-phosphate ⇌ NADP+ + D-Sorbitol 6-phosphate  (cytosol)
   Genes: A1SQ_RS23615 or WP_000853190.1

Genes: WP_000350265.1, WP_001363089.1, A1SQ_RS01915, A1SQ_RS21785, WP_001361088.1, WP_000213425.1, WP_001298457.1, WP_000136788.1, A1SQ_RS00460, A1SQ_RS06520, WP_000440772.1, A1SQ_RS00375, A1SQ_RS18880, A1SQ_RS00365, A1SQ_RS00380, A1SQ_RS07155, WP_000724161.1, A1SQ_RS07150, WP_000808350.1, WP_001171671.1, A1SQ_RS21610, A1SQ_RS07165, A1SQ_RS05100, WP_000091263.1, A1SQ_RS10185, A1SQ_RS10750, WP_000048190.1, A1SQ_RS10745, A1SQ_RS00175, WP_071525855.1, A1SQ_RS02780, WP_071526771.1, WP_001363068.1, A1SQ_RS10765, WP_001170647.1, A1SQ_RS13240, A1SQ_RS22980, A1SQ_RS16230, A1SQ_RS10770, A1SQ_RS00570, WP_001298699.1, A1SQ_RS00565, WP_000144110.1, A1SQ_RS00575, WP_001179744.1, A1SQ_RS07640, WP_001195435.1, A1SQ_RS23590, WP_001289178.1, A1SQ_RS03610, WP_000799949.1, A1SQ_RS23615, WP_000853190.1, A1SQ_RS18710, WP_001331490.1, WP_001149592.1, A1SQ_RS02925, A1SQ_RS23565, WP_000789981.1